One subsystem of AGORA2 Salmonella enterica subsp enterica serovar Agona str 31 H 09, a genome-scale metabolic model of Salmonella enterica subsp enterica serovar Agona str 31 H 09, version 2.01: 3 reactions and 3 genes.

reaction | equation | compartment | EC | gene rule | PMID
2-Isopentenyl-diphosphate:ATP delta2-isopentenyltransferase | ATP + Dimethylallyl diphosphate + H+ ⇌ Isopentenyladenosine-5-triphosphate + Diphosphate | cytosol | - | WP_000764711.1 or SA31_RS25070 | -
O-Acetyl-L-serine acetate-lyase (adding N6-substituted adenine) | O-Acetyl-L-serine + trans-Zeatin ⇌ Acetate + H+ + Lupinate | cytosol | - | WP_001109234.1 | -
2-Isopentenyl-diphosphate:ADP delta2-isopentenyltransferase | ADP + Dimethylallyl diphosphate + H+ ⇌ Isopnetenyladenosine-5-diphosphate + Diphosphate | cytosol | - | WP_000764711.1 or SA31_RS25070 | -

Subsystem: Zeatin biosynthesis